Pathway: Metabolic pathways - Anas acuta (northern pintail) (part 4 of 11)
KEGG pathway aacu01100
Organism: Anas acuta (northern pintail) (Eukaryotes > Animals > Birds > Anseriformes)
The steps and any description are KEGG's general ones. This genome's genes are matched to them by orthology.
Only part of this genome's gene assignments is listed here.

Phosphatidylcholine (PC) biosynthesis, PE => PC (module M00091, complete in this genome)
1) Phosphatidylethanolamine <=> Phosphatidyl-N-methylethanolamine. S-Adenosyl-L-methionine + Phosphatidylethanolamine <=> S-Adenosyl-L-homocysteine + Phosphatidyl-N-methylethanolamine (R02056, EC 2.1.1.17). Catalysed by phosphatidylethanolamine/phosphatidyl-N-methylethanolamine N-methyltransferase: PEMT (137865098).
2) Phosphatidyl-N-methylethanolamine <=> Phosphatidyl-N-dimethylethanolamine. S-Adenosyl-L-methionine + Phosphatidyl-N-methylethanolamine <=> S-Adenosyl-L-homocysteine + Phosphatidyl-N-dimethylethanolamine (R03424, EC 2.1.1.71). Catalysed by phosphatidylethanolamine/phosphatidyl-N-methylethanolamine N-methyltransferase: PEMT.
3) Phosphatidyl-N-dimethylethanolamine <=> Phosphatidylcholine. S-Adenosyl-L-methionine + Phosphatidyl-N-dimethylethanolamine <=> S-Adenosyl-L-homocysteine + Phosphatidylcholine (R01320, EC 2.1.1.71). Catalysed by phosphatidylethanolamine/phosphatidyl-N-methylethanolamine N-methyltransferase: PEMT.

Phosphatidylethanolamine (PE) biosynthesis, ethanolamine => PE (module M00092, complete in this genome)
1) Ethanolamine <=> Ethanolamine phosphate. ATP + Ethanolamine <=> ADP + Ethanolamine phosphate (R01468, EC 2.7.1.82). Catalysed by ethanolamine kinase: ETNK1 (137841808), ETNK2 (137844180); choline/ethanolamine kinase: CHKB, CHKA.
2) Ethanolamine phosphate <=> CDP-ethanolamine. CTP + Ethanolamine phosphate <=> Diphosphate + CDP-ethanolamine (R02038, EC 2.7.7.14). Catalysed by ethanolamine-phosphate cytidylyltransferase: PCYT2 (137841567).
3) CDP-ethanolamine <=> Phosphatidylethanolamine. CDP-ethanolamine + 1,2-Diacyl-sn-glycerol <=> CMP + Phosphatidylethanolamine (R02057, EC 2.7.8.1). Catalysed by ethanolaminephosphotransferase: 137851029, SELENOI (137855008); choline/ethanolamine phosphotransferase: CEPT1.

Lipoic acid biosynthesis, animals and bacteria, octanoyl-ACP => dihydrolipoyl-H => dihydrolipoyl-E2 (module M00883, complete in this genome)
1) Octanoyl-[acp] <=> [Glycine cleavage system H]-N6-octanoyl-L-lysine. Octanoyl-[acp] + Glycine cleavage system H <=> [Glycine cleavage system H]-N6-octanoyl-L-lysine + Acyl-carrier protein (R12428, EC 2.3.1.181). Catalysed by lipoyl(octanoyl) transferase 2: LIPT2 (137858428).
2) [Glycine cleavage system H]-N6-octanoyl-L-lysine <=> Dihydrolipoylprotein. [Glycine cleavage system H]-N6-octanoyl-L-lysine + [Fe-S] cluster scaffold protein carrying a [4Fe-4S]2+ cluster + 2 S-Adenosyl-L-methionine + 2 Reduced [2Fe-2S] ferredoxin + 8 H+ <=> Dihydrolipoylprotein + [Fe-S] cluster scaffold protein + 2 Hydrogen sulfide + 4 Fe2+ + 2 L-Methionine + 2 5'-Deoxyadenosine + 2 Oxidized [2Fe-2S] ferredoxin (R12424, EC 2.8.1.8). Catalysed by lipoyl synthase: LIAS (137855713).
3) Dihydrolipoylprotein <=> Enzyme N6-(dihydrolipoyl)lysine. Dihydrolipoylprotein + Lipoyl-carrier protein E2 <=> Glycine cleavage system H + Enzyme N6-(dihydrolipoyl)lysine (R12432, EC 2.3.1.204). Catalysed by lipoyltransferase 1: LIPT1 (137855996).

Pyrimidine deoxyribonucleotide biosynthesis, UDP => dTTP (module M00938, complete in this genome)
1) UDP <=> dUDP. dUDP + Thioredoxin disulfide + H2O <=> Thioredoxin + UDP (R02018, EC 1.17.4.1). Catalysed by ribonucleoside-diphosphate reductase subunit M1: RRM1 (137853819); ribonucleoside-diphosphate reductase subunit M2: RRM2B (137851363), RRM2 (137854746).
2) dUDP <=> dUTP. Reaction R02331.
3) dUTP <=> dUMP. dUTP + H2O <=> dUMP + Diphosphate (R02100, EC 3.6.1.23). Catalysed by dUTP diphosphatase: DUT (137863109).
4) dUMP <=> dTMP. Reaction R02101 or R06613.
5) dTMP <=> dTDP. ATP + dTMP <=> ADP + dTDP (R02094, EC 2.7.4.9). Catalysed by dTMP kinase: DTYMK (137861425).
6) dTDP <=> dTTP. Reaction R02093.

Betaine metabolism, animals, betaine => glycine (module M00974, complete in this genome)
1) Betaine <=> N,N-Dimethylglycine. Betaine + L-Homocysteine <=> N,N-Dimethylglycine + L-Methionine (R02821, EC 2.1.1.5). Catalysed by betaine-homocysteine S-methyltransferase: 137848144.
2) N,N-Dimethylglycine <=> Sarcosine. N,N-Dimethylglycine + Tetrahydrofolate + Electron-transferring flavoprotein <=> Sarcosine + 5,10-Methylenetetrahydrofolate + Reduced electron-transferring flavoprotein (R01565, EC 1.5.8.4). Catalysed by dimethylglycine dehydrogenase: DMGDH (137848143).
3) Sarcosine <=> Glycine. Sarcosine + Tetrahydrofolate + Electron-transferring flavoprotein <=> Glycine + 5,10-Methylenetetrahydrofolate + Reduced electron-transferring flavoprotein (R00611, EC 1.5.8.3). Catalysed by sarcosine dehydrogenase: SARDH (137842482).

Polyamine biosynthesis, arginine => ornithine => putrescine (module M00134, complete in this genome)
1) L-Arginine <=> L-Ornithine. L-Arginine + H2O <=> L-Ornithine + Urea (R00551, EC 3.5.3.1). Catalysed by arginase: ARG2 (137857543).
2) L-Ornithine <=> Putrescine. L-Ornithine <=> Putrescine + CO2 (R00670, EC 4.1.1.17). Catalysed by ornithine decarboxylase: ODC1 (137854752).

Lactosylceramide biosynthesis (module M00066, complete in this genome)
1) N-Acylsphingosine <=> Glucosylceramide. UDP-glucose + N-Acylsphingosine <=> UDP + Glucosylceramide (R01497, EC 2.4.1.80). Catalysed by ceramide glucosyltransferase: UGCG (137847959).
2) Glucosylceramide <=> Lactosylceramide. Glucosylceramide + UDP-alpha-D-galactose <=> Lactosylceramide + UDP (R03354, EC 2.4.1.274). Catalysed by beta-1,4-galactosyltransferase 6: B4GALT6 (137851049); beta-1,4-galactosyltransferase 5: B4GALT5 (137865318).

Glycosaminoglycan biosynthesis, heparan sulfate backbone (module M00059, complete in this genome)
1) (Gal)2 (GlcA)1 (Xyl)1 (Ser)1 <=> (Gal)2 (GlcA)1 (GlcNAc)1 (Xyl)1 (Ser)1. UDP-N-acetyl-D-glucosamine + G00157 <=> UDP + G00162 (R05930, EC 2.4.1.223). Catalysed by alpha-1,4-N-acetylglucosaminyltransferase EXTL2: EXTL2 (137860101).
2) (Gal)2 (GlcA)1 (GlcNAc)1 (Xyl)1 (Ser)1 <=> (Gal)2 (GlcA)2 (GlcNAc)1 (Xyl)1 (Ser)1. UDP-D-glucuronate + G00162 <=> UDP + G00163 (R05935, EC 2.4.1.225). Catalysed by glucuronyl/N-acetylglucosaminyl transferase EXT1: EXTL1 (137843191), EXT1 (137851420); glucuronyl/N-acetylglucosaminyl transferase EXT2: EXT2 (137857766).
3) (Gal)2 (GlcA)2 (GlcNAc)1 (Xyl)1 (Ser)1 <=> (Gal)2 (GlcA)2 (GlcNAc)2 (Xyl)1 (Ser)1. Reaction R05936.

Glutathione biosynthesis, glutamate => glutathione (module M00118, complete in this genome)
1) L-Glutamate <=> gamma-L-Glutamyl-L-cysteine. ATP + L-Glutamate + L-Cysteine <=> ADP + Orthophosphate + gamma-L-Glutamyl-L-cysteine (R00894, EC 6.3.2.2). Catalysed by glutamate---cysteine ligase catalytic subunit: GCLC (137854661); glutamate---cysteine ligase regulatory subunit: GCLM (137860134).
2) gamma-L-Glutamyl-L-cysteine <=> Glutathione. ATP + gamma-L-Glutamyl-L-cysteine + Glycine <=> ADP + Orthophosphate + Glutathione (R00497, EC 6.3.2.3). Catalysed by glutathione synthase: GSS (137865228).

Sphingosine degradation (module M00100, complete in this genome)
1) Sphingosine <=> Sphingosine 1-phosphate. Sphingosine + ATP <=> Sphingosine 1-phosphate + ADP (R01926, EC 2.7.1.91). Catalysed by sphingosine kinase: SPHK1 (137841939).
2) Sphingosine 1-phosphate <=> Ethanolamine phosphate. Sphingosine 1-phosphate <=> Ethanolamine phosphate + Hexadecenal (R06516, EC 4.1.2.27). Catalysed by sphinganine-1-phosphate aldolase: SGPL1 (137859804).

Glycosphingolipid biosynthesis, globo-series, LacCer => Gb4Cer (module M00068, complete in this genome)
1) Lactosylceramide <=> Globotriaosylceramide. UDP-D-galactose + Lactosylceramide <=> UDP + Globotriaosylceramide (R05960, EC 2.4.1.228). Catalysed by lactosylceramide 4-alpha-galactosyltransferase: A4GALT (137842464).
2) Globotriaosylceramide <=> Globoside. UDP-N-acetyl-D-galactosamine + Globotriaosylceramide <=> UDP + Globoside (R05962, EC 2.4.1.79). Catalysed by galactosylgalactosylglucosylceramide beta-D-acetylgalactosaminyltransferase: B3GALNT1 (137861327).

Glycosphingolipid biosynthesis, lacto-series, LacCer => Lc4Cer (module M00070, complete in this genome)
1) Lactosylceramide <=> Lc3Cer. UDP-N-acetyl-D-glucosamine + Lactosylceramide <=> UDP + Lc3Cer (R05971, EC 2.4.1.206). Catalysed by beta-1,3-N-acetylglucosaminyltransferase 5: B3GNT5 (137860950).
2) Lc3Cer <=> Lc4Cer. UDP-D-galactose + Lc3Cer <=> UDP + Lc4Cer (R06006, EC 2.4.1.86). Catalysed by beta-1,3-galactosyltransferase 5: B3GALT5 (137859142); beta-1,3-galactosyltransferase 1: B3GALT1 (137858685); beta-1,3-galactosyltransferase 2: 137846448, B3GALT2 (137860408).

Glycogen degradation, glycogen => glucose-6P (module M00855, complete in this genome)
1) Starch <=> D-Glucose 1-phosphate. Starch + Orthophosphate <=> Amylose + D-Glucose 1-phosphate (R02111, EC 2.4.1.1). Catalysed by glycogen phosphorylase: 137853259, PYGL (137856674); glycogen debranching enzyme: AGL (137860230).
2) D-Glucose 1-phosphate <=> D-Glucose 6-phosphate (R08639, EC 5.4.2.2). Catalysed by phosphoglucomutase: PGM1 (137860577).

GDP-L-Fuc biosynthesis, GDP-Man => GDP-L-Fuc (module M01016, complete in this genome)
1) GDP-mannose <=> GDP-4-dehydro-6-deoxy-D-mannose. GDP-mannose <=> GDP-4-dehydro-6-deoxy-D-mannose + H2O (R00888, EC 4.2.1.47). Catalysed by GDPmannose 4,6-dehydratase: GMDS (137850666).
2) GDP-4-dehydro-6-deoxy-D-mannose <=> GDP-L-fucose. GDP-L-fucose + NADP+ <=> GDP-4-dehydro-6-deoxy-D-mannose + NADPH + H+ (R05692, EC 1.1.1.271). Catalysed by GDP-L-fucose synthase: GFUS (137851567).

GDP-Man biosynthesis, Man => GDP-Man (module M01015, complete in this genome)
1) D-Mannose <=> D-Mannose 6-phosphate. Reaction R01326.
2) D-Mannose 6-phosphate <=> D-Mannose 1-phosphate (R01818, EC 5.4.2.8). Catalysed by phosphomannomutase: PMM1 (137849438), PMM2 (137864950).
3) D-Mannose 1-phosphate <=> GDP-mannose. GTP + D-Mannose 1-phosphate <=> Diphosphate + GDP-mannose (R00885, EC 2.7.7.13). Catalysed by mannose-1-phosphate guanylyltransferase: GMPPA (137859010), GMPPB (137862746).

Bile acid biosynthesis, cholesterol => cholate/chenodeoxycholate (module M00104, partly present)
1) Cholesterol <=> 7alpha-Hydroxycholesterol. Cholesterol + Oxygen + [Reduced NADPH---hemoprotein reductase] <=> 7alpha-Hydroxycholesterol + [Oxidized NADPH---hemoprotein reductase] + H2O (R01463, EC 1.14.14.23). Catalysed by cholesterol 7alpha-monooxygenase: CYP7A1 (137851115).
2) 7alpha-Hydroxycholesterol <=> 7alpha-Hydroxycholest-4-en-3-one. 7alpha-Hydroxycholesterol + NAD+ <=> 7alpha-Hydroxycholest-4-en-3-one + NADH + H+ (R04263, EC 1.1.1.181). Catalysed by cholest-5-ene-3beta,7alpha-diol 3beta-dehydrogenase: HSD3B7 (137842099).
3) 7alpha-Hydroxycholest-4-en-3-one <=> 4-Cholesten-7alpha,12alpha-diol-3-one. 7alpha-Hydroxycholest-4-en-3-one + [Reduced NADPH---hemoprotein reductase] + Oxygen <=> 4-Cholesten-7alpha,12alpha-diol-3-one + [Oxidized NADPH---hemoprotein reductase] + H2O (R04826, EC 1.14.14.139). Catalysed by sterol 12-alpha-hydroxylase: CYP8B1 (137852031).
4) 4-Cholesten-7alpha,12alpha-diol-3-one <=> 7alpha,12alpha-Dihydroxy-5beta-cholestan-3-one. Reaction R04823.
5) 7alpha,12alpha-Dihydroxy-5beta-cholestan-3-one <=> 3alpha,7alpha,12alpha-Trihydroxy-5beta-cholestane. Reaction R04824 or R04825.
6) 3alpha,7alpha,12alpha-Trihydroxy-5beta-cholestane <=> 3alpha,7alpha,12alpha,26-Tetrahydroxy-5beta-cholestane. 3alpha,7alpha,12alpha-Trihydroxy-5beta-cholestane + Oxygen + 2 H+ + 2 Reduced adrenal ferredoxin <=> 3alpha,7alpha,12alpha,26-Tetrahydroxy-5beta-cholestane + H2O + 2 Oxidized adrenal ferredoxin (R04807, EC 1.14.15.15). Catalysed by cholestanetriol 26-monooxygenase: CYP27A1 (137858860).
7) 3alpha,7alpha,12alpha,26-Tetrahydroxy-5beta-cholestane <=> 3alpha,7alpha,12alpha-Trihydroxy-5beta-cholestan-26-al (R08759, EC 1.14.15.15). Catalysed by cholestanetriol 26-monooxygenase: CYP27A1.
8) 3alpha,7alpha,12alpha-Trihydroxy-5beta-cholestan-26-al <=> 3alpha,7alpha,12alpha-Trihydroxy-5beta-cholestanoate. 3alpha,7alpha,12alpha-Trihydroxy-5beta-cholestan-26-al + Oxygen + 2 H+ + 2 Reduced adrenal ferredoxin <=> 3alpha,7alpha,12alpha-Trihydroxy-5beta-cholestanoate + H2O + 2 Oxidized adrenal ferredoxin (R08761, EC 1.14.15.15). Catalysed by cholestanetriol 26-monooxygenase: CYP27A1.
9) 3alpha,7alpha,12alpha-Trihydroxy-5beta-cholestanoate <=> (25R)-3alpha,7alpha,12alpha-Trihydroxy-5beta-cholestan-26-oyl-CoA. Reaction R08733.
10) (25R)-3alpha,7alpha,12alpha-Trihydroxy-5beta-cholestan-26-oyl-CoA <=> (25S)-3alpha,7alpha,12alpha-Trihydroxy-5beta-cholestan-26-oyl-CoA (R08734, EC 5.1.99.4). Catalysed by alpha-methylacyl-CoA racemase: AMACR (137847855).
11) (25S)-3alpha,7alpha,12alpha-Trihydroxy-5beta-cholestan-26-oyl-CoA <=> (24E)-3alpha,7alpha,12alpha-Trihydroxy-5beta-cholest-24-enoyl-CoA. Reaction R08735 (ACOX2), as in step 1 of module M00862.
12) (24E)-3alpha,7alpha,12alpha-Trihydroxy-5beta-cholest-24-enoyl-CoA <=> (24R,25R)-3alpha,7alpha,12alpha,24-Tetrahydroxy-5beta-cholestanoyl-CoA. Reaction R04813 (HSD17B4), as in step 2 of module M00862.
13) (24R,25R)-3alpha,7alpha,12alpha,24-Tetrahydroxy-5beta-cholestanoyl-CoA <=> 3alpha,7alpha,12alpha-Trihydroxy-5beta-24-oxocholestanoyl-CoA. Reaction R04812 (HSD17B4), as in step 3 of module M00862.
14) 3alpha,7alpha,12alpha-Trihydroxy-5beta-24-oxocholestanoyl-CoA <=> Choloyl-CoA. Reaction R03719 (SCP2), as in step 4 of module M00862.
15) Choloyl-CoA <=> Cholic acid. Choloyl-CoA + H2O <=> Cholic acid + CoA (R07296, EC 3.1.2.27). Catalysed by bile acid-CoA:amino acid N-acyltransferase: 137858050.
16) From the product of step 2: 7alpha-Hydroxycholest-4-en-3-one <=> 7alpha-Hydroxy-5beta-cholestan-3-one. Reaction R04817.
17) 7alpha-Hydroxy-5beta-cholestan-3-one <=> 3alpha,7alpha-Dihydroxy-5beta-cholestane. Reaction R04818 or R04819.
18) 3alpha,7alpha-Dihydroxy-5beta-cholestane <=> 3alpha,7alpha,26-Trihydroxy-5beta-cholestane. 3alpha,7alpha-Dihydroxy-5beta-cholestane + Oxygen + 2 H+ + 2 Reduced adrenal ferredoxin <=> 3alpha,7alpha,26-Trihydroxy-5beta-cholestane + H2O + 2 Oxidized adrenal ferredoxin (R04806, EC 1.14.15.15). Catalysed by cholestanetriol 26-monooxygenase: CYP27A1.
19) 3alpha,7alpha,26-Trihydroxy-5beta-cholestane <=> 3alpha,7alpha-Dihydroxy-5beta-cholestan-26-al (R08758, EC 1.14.15.15). Catalysed by cholestanetriol 26-monooxygenase: CYP27A1.
20) 3alpha,7alpha-Dihydroxy-5beta-cholestan-26-al <=> 3alpha,7alpha-Dihydroxy-5beta-cholestanate. 3alpha,7alpha-Dihydroxy-5beta-cholestan-26-al + Oxygen + 2 H+ + 2 Reduced adrenal ferredoxin <=> 3alpha,7alpha-Dihydroxy-5beta-cholestanate + H2O + 2 Oxidized adrenal ferredoxin (R08760, EC 1.14.15.15). Catalysed by cholestanetriol 26-monooxygenase: CYP27A1.
21) 3alpha,7alpha-Dihydroxy-5beta-cholestanate <=> (25R)-3alpha,7alpha-Dihydroxy-5beta-cholestanoyl-CoA. Reaction R08738.
22) (25R)-3alpha,7alpha-Dihydroxy-5beta-cholestanoyl-CoA <=> (25S)-3alpha,7alpha-Dihydroxy-5beta-cholestanoyl-CoA (R08739, EC 5.1.99.4). Catalysed by alpha-methylacyl-CoA racemase: AMACR.
23) (25S)-3alpha,7alpha-Dihydroxy-5beta-cholestanoyl-CoA <=> (24E)-3alpha,7alpha-Dihydroxy-5beta-cholest-24-enoyl-CoA. Reaction R08740 (ACOX2), as in step 5 of module M00862.
24) (24E)-3alpha,7alpha-Dihydroxy-5beta-cholest-24-enoyl-CoA <=> (24R,25R)-3alpha,7alpha,24-Trihydroxy-5beta-cholestanoyl-CoA. Reaction R04809 (HSD17B4), as in step 6 of module M00862.
25) (24R,25R)-3alpha,7alpha,24-Trihydroxy-5beta-cholestanoyl-CoA <=> 3alpha,7alpha-Dihydroxy-5beta-24-oxocholestanoyl-CoA. Reaction R04810 (HSD17B4), as in step 7 of module M00862.
26) 3alpha,7alpha-Dihydroxy-5beta-24-oxocholestanoyl-CoA <=> Chenodeoxycholoyl-CoA. Reaction R04811 (SCP2), as in step 8 of module M00862.
27) Chenodeoxycholoyl-CoA <=> Chenodeoxycholate. Chenodeoxycholate + CoA <=> Chenodeoxycholoyl-CoA + H2O (R03974, EC 3.1.2.27). Catalysed by bile acid-CoA:amino acid N-acyltransferase: 137858050.

Cholesterol biosynthesis, FPP => cholesterol (module M00101, partly present)
1) trans,trans-Farnesyl diphosphate <=> Presqualene diphosphate. 2 trans,trans-Farnesyl diphosphate <=> Diphosphate + Presqualene diphosphate (R00702, EC 2.5.1.21). Catalysed by farnesyl-diphosphate farnesyltransferase: FDFT1 (137854911).
2) Presqualene diphosphate <=> Squalene. Presqualene diphosphate + NADPH + H+ <=> Diphosphate + Squalene + NADP+ (R02872, EC 2.5.1.21). Catalysed by farnesyl-diphosphate farnesyltransferase: FDFT1.
3) Squalene <=> (S)-2,3-Epoxysqualene. Squalene + Oxygen + [Reduced NADPH---hemoprotein reductase] <=> (S)-2,3-Epoxysqualene + [Oxidized NADPH---hemoprotein reductase] + H2O (R02874, EC 1.14.14.17). Catalysed by squalene monooxygenase: SQLE (137851471).
4) (S)-2,3-Epoxysqualene <=> Lanosterol (R03199, EC 5.4.99.7). Catalysed by lanosterol synthase: LSS (137858393).
5) Lanosterol <=> 4,4-Dimethyl-5alpha-cholesta-8,14,24-trien-3beta-ol. Reaction R05640.
6) 4,4-Dimethyl-5alpha-cholesta-8,14,24-trien-3beta-ol <=> 14-Demethyllanosterol. 14-Demethyllanosterol + NADP+ <=> 4,4-Dimethyl-5alpha-cholesta-8,14,24-trien-3beta-ol + NADPH + H+ (R05639, EC 1.3.1.70). Catalysed by Delta14-sterol reductase (lamin-B receptor): LBR (137853590).
7) 14-Demethyllanosterol <=> 4alpha-Methylzymosterol-4-carboxylate. 14-Demethyllanosterol + 6 Ferrocytochrome b5 + 3 Oxygen + 6 H+ <=> 4alpha-Methylzymosterol-4-carboxylate + 6 Ferricytochrome b5 + 4 H2O (R07509, EC 1.14.18.9). Catalysed by methylsterol monooxygenase: MSMO1 (137856138).
8) 4alpha-Methylzymosterol-4-carboxylate <=> 3-Keto-4-methylzymosterol. 4alpha-Methylzymosterol-4-carboxylate + NADP+ <=> 3-Keto-4-methylzymosterol + NADPH + H+ + CO2 (R07494, EC 1.1.1.170). Catalysed by sterol-4alpha-carboxylate 3-dehydrogenase (decarboxylating): NSDHL (137863785).
9) 3-Keto-4-methylzymosterol <=> 4alpha-Methylzymosterol. 3-Keto-4-methylzymosterol + NADPH + H+ <=> 4alpha-Methylzymosterol + NADP+ (R07495, EC 1.1.1.270). Catalysed by 17beta-estradiol 17-dehydrogenase / 3beta-hydroxysteroid 3-dehydrogenase: HSD17B7 (137860472).
10) 4alpha-Methylzymosterol <=> 4alpha-Carboxy-5alpha-cholesta-8,24-dien-3beta-ol. 4alpha-Methylzymosterol + 6 Ferrocytochrome b5 + 3 Oxygen + 6 H+ <=> 4alpha-Carboxy-5alpha-cholesta-8,24-dien-3beta-ol + 6 Ferricytochrome b5 + 4 H2O (R12403, EC 1.14.18.9). Catalysed by methylsterol monooxygenase: MSMO1.
11) 4alpha-Carboxy-5alpha-cholesta-8,24-dien-3beta-ol <=> Zymosterone. 4alpha-Carboxy-5alpha-cholesta-8,24-dien-3beta-ol + NADP+ <=> Zymosterone + NADPH + H+ + CO2 (R12404, EC 1.1.1.170). Catalysed by sterol-4alpha-carboxylate 3-dehydrogenase (decarboxylating): NSDHL.
12) Zymosterone <=> Zymosterol. Zymosterone + NADPH + H+ <=> Zymosterol + NADP+ (R12405, EC 1.1.1.270). Catalysed by 17beta-estradiol 17-dehydrogenase / 3beta-hydroxysteroid 3-dehydrogenase: HSD17B7.
13) Zymosterol <=> 5alpha-Cholest-8-en-3beta-ol. Zymosterol + NADPH + H+ <=> 5alpha-Cholest-8-en-3beta-ol + NADP+ (R07498, EC 1.3.1.72). Catalysed by Delta24-sterol reductase: DHCR24 (137860673).
14) 5alpha-Cholest-8-en-3beta-ol <=> Lathosterol. Reaction R03353.
15) Lathosterol <=> 7-Dehydrocholesterol. Lathosterol + 2 Ferrocytochrome b5 + Oxygen + 2 H+ <=> 7-Dehydrocholesterol + 2 Ferricytochrome b5 + 2 H2O (R07215, EC 1.14.19.20). Catalysed by Delta7-sterol 5-desaturase: SC5D (137843696).
16) 7-Dehydrocholesterol <=> Cholesterol. Cholesterol + NAD+ <=> 7-Dehydrocholesterol + NADH + H+ (R01451, EC 1.3.1.21). Catalysed by 7-dehydrocholesterol reductase: DHCR7 (137857707). Alternatively: Cholesterol + NADP+ <=> 7-Dehydrocholesterol + NADPH + H+ (R01456, EC 1.3.1.21). Catalysed by 7-dehydrocholesterol reductase: DHCR7.

Citrate cycle (TCA cycle, Krebs cycle) (module M00009, partly present)
1) Acetyl-CoA + Oxaloacetate <=> Citrate. Reaction R00351 (CS), as in step 1 of module M00010.
2) Citrate <=> Isocitrate. Reaction R01325 (ACO1, ACO2), as in step 2 of module M00010. Then: Reaction R01900 (ACO1, ACO2), as in step 2 of module M00010. Alternatively: Reaction R01324 (ACO1, ACO2), as in step 2 of module M00010.
3) Isocitrate <=> 2-Oxoglutarate. Reaction R01899 (IDH1, IDH2), as in step 3 of module M00010. Then: Reaction R00268 (IDH1, IDH2), as in step 3 of module M00010. Alternatively: Reaction R00267 (IDH1, IDH2), as in step 3 of module M00010. Alternatively: Reaction R00709 (IDH3B, IDH3A), as in step 3 of module M00010.
4) 2-Oxoglutarate + Enzyme N6-(lipoyl)lysine => [Dihydrolipoyllysine-residue succinyltransferase] S-succinyldihydrolipoyllysine. 2-Oxoglutarate + Thiamin diphosphate <=> 3-Carboxy-1-hydroxypropyl-ThPP + CO2 (R00621, EC 1.2.4.2). Catalysed by 2-oxoglutarate dehydrogenase E1 component: OGDH (137845381), OGDHL (137859196). Then: 3-Carboxy-1-hydroxypropyl-ThPP + Enzyme N6-(lipoyl)lysine <=> [Dihydrolipoyllysine-residue succinyltransferase] S-succinyldihydrolipoyllysine + Thiamin diphosphate (R03316, EC 1.2.4.2). Catalysed by 2-oxoglutarate dehydrogenase E1 component: OGDH, OGDHL. Alternatively: 2-Oxoglutarate + Enzyme N6-(lipoyl)lysine <=> [Dihydrolipoyllysine-residue succinyltransferase] S-succinyldihydrolipoyllysine + CO2 (R01700, EC 1.2.4.2). Catalysed by 2-oxoglutarate dehydrogenase E1 component: OGDH, OGDHL.
5) [Dihydrolipoyllysine-residue succinyltransferase] S-succinyldihydrolipoyllysine => Succinyl-CoA + Enzyme N6-(dihydrolipoyl)lysine. Succinyl-CoA + Enzyme N6-(dihydrolipoyl)lysine <=> CoA + [Dihydrolipoyllysine-residue succinyltransferase] S-succinyldihydrolipoyllysine (R02570, EC 2.3.1.61). Catalysed by 2-oxoglutarate dehydrogenase E2 component (dihydrolipoamide succinyltransferase): DLST.
6) Enzyme N6-(dihydrolipoyl)lysine <=> Enzyme N6-(lipoyl)lysine. Reaction R07618 (DLD), as in step 7 of module M00032.
7) Succinyl-CoA <=> Succinate. GTP + Succinate + CoA <=> GDP + Orthophosphate + Succinyl-CoA (R00432, EC 6.2.1.4). Catalysed by succinyl-CoA synthetase alpha subunit: SUCLG1 (137855446); succinyl-CoA synthetase beta subunit: SUCLA2 (137852741), SUCLG2 (137862311). Alternatively: ITP + Succinate + CoA <=> IDP + Orthophosphate + Succinyl-CoA (R00727, EC 6.2.1.4). Catalysed by succinyl-CoA synthetase alpha subunit: SUCLG1; succinyl-CoA synthetase beta subunit: SUCLA2, SUCLG2.
8) Succinate <=> Fumarate. Quinone + Succinate <=> Hydroquinone + Fumarate (R02164, EC 1.3.5.1). Catalysed by succinate dehydrogenase (ubiquinone) flavoprotein subunit: SDHA (137850791); succinate dehydrogenase (ubiquinone) iron-sulfur subunit: SDHB (137843370); succinate dehydrogenase (ubiquinone) cytochrome b560 subunit: SDHC (137845783).
9) Fumarate <=> (S)-Malate. (S)-Malate <=> Fumarate + H2O (R01082, EC 4.2.1.2). Catalysed by fumarate hydratase, class II: FH (137850789).
10) (S)-Malate <=> Oxaloacetate. (S)-Malate + NAD+ <=> Oxaloacetate + NADH + H+ (R00342, EC 1.1.1.37). Catalysed by malate dehydrogenase: MDH1 (137853330); malate dehydrogenase: MDH2 (137842003).

Photorespiration (module M00532, partly present)
1) D-Ribulose 1,5-bisphosphate <=> 2-Phosphoglycolate + 3-Phospho-D-glycerate. Reaction R03140.
2) 2-Phosphoglycolate <=> Glycolate. 2-Phosphoglycolate + H2O <=> Glycolate + Orthophosphate (R01334, EC 3.1.3.18). Catalysed by phosphoglycolate phosphatase: PGP (137865150).
3) Glycolate + Oxygen <=> Glyoxylate + Hydrogen peroxide (R00475, EC 1.1.3.15). Catalysed by (S)-2-hydroxy-acid oxidase: HAO1 (137853244), HAO2 (137864620).
4) Hydrogen peroxide => Oxygen. 2 Hydrogen peroxide <=> Oxygen + 2 H2O (R00009, EC 1.11.1.6). Catalysed by catalase: CAT (137857737).
5) From the product of step 3: Glyoxylate + L-Glutamate <=> 2-Oxoglutarate + Glycine. Glycine + 2-Oxoglutarate <=> Glyoxylate + L-Glutamate (R00372, EC 2.6.1.44). Catalysed by alanine-glyoxylate transaminase / (R)-3-amino-2-methylpropionate-pyruvate transaminase: AGXT2 (137847925); alanine-glyoxylate transaminase / serine-glyoxylate transaminase / serine-pyruvate transaminase: AGXT (137861368).
Alternative to step 5: Glyoxylate <=> Glycine. L-Alanine + Glyoxylate <=> Pyruvate + Glycine (R00369, EC 2.6.1.44). Catalysed by alanine-glyoxylate transaminase / (R)-3-amino-2-methylpropionate-pyruvate transaminase: AGXT2; alanine-glyoxylate transaminase / serine-glyoxylate transaminase / serine-pyruvate transaminase: AGXT.
6) Glycine <=> L-Serine. 5,10-Methylenetetrahydrofolate + Glycine + H2O <=> Tetrahydrofolate + L-Serine (R00945, EC 2.1.2.1). Catalysed by glycine hydroxymethyltransferase: SHMT2 (137845970), SHMT1 (137864967).
7) L-Serine + Glyoxylate <=> Hydroxypyruvate + Glycine (R00588, EC 2.6.1.45). Catalysed by alanine-glyoxylate transaminase / serine-glyoxylate transaminase / serine-pyruvate transaminase: AGXT.
8) Hydroxypyruvate <=> D-Glycerate. D-Glycerate + NAD+ <=> Hydroxypyruvate + NADH + H+ (R01388, EC 1.1.1.81). Catalysed by glyoxylate/hydroxypyruvate reductase: GRHPR (137847635). Alternatively: D-Glycerate + NADP+ <=> Hydroxypyruvate + NADPH + H+ (R01392, EC 1.1.1.79, 1.1.1.81). Catalysed by glyoxylate/hydroxypyruvate reductase: GRHPR.
9) D-Glycerate <=> 3-Phospho-D-glycerate. Reaction R01514.
10) From the product of step 7: Glycine <=> Ammonia. Glycine + Tetrahydrofolate + NAD+ <=> 5,10-Methylenetetrahydrofolate + Ammonia + CO2 + NADH + H+ (R01221, EC 1.4.1.27). Catalysed by dihydrolipoyl dehydrogenase: DLD; glycine cleavage system T protein (aminomethyltransferase): AMT (137862304); glycine cleavage system H protein: GCSH (137861763).

O-glycan biosynthesis, mannose type (core M3) (module M00872, partly present)
1) Dolichyl phosphate D-mannose + [Protein]-L-serine <=> (Man)1 (Ser/Thr)1. Dolichyl phosphate D-mannose + [Protein]-L-serine <=> Dolichyl phosphate + G13027 (R07620, EC 2.4.1.109). Catalysed by dolichyl-phosphate-mannose-protein mannosyltransferase: POMT1 (137842538), POMT2 (137857056).
2) (Man)1 (Ser/Thr)1 <=> (GlcNAc)1 (Man)1 (Ser/Thr)1. UDP-N-acetyl-D-glucosamine + G13027 <=> UDP + G13087 (R11407, EC 2.4.1.312). Catalysed by protein O-mannose beta-1,4-N-acetylglucosaminyltransferase: POMGNT2 (137852606).
3) (GlcNAc)1 (Man)1 (Ser/Thr)1 <=> O-mannose core M3. G13087 + UDP-N-acetyl-D-galactosamine <=> O-mannose core M3 + UDP (R12292, EC 2.4.1.313). Catalysed by beta-1,3-N-acetylgalactosaminyltransferase 2: B3GALNT2 (137853642).
4) O-mannose core M3 <=> Phospho-core M3. O-mannose core M3 + ATP <=> Phospho-core M3 + ADP (R12293, EC 2.7.1.183). Catalysed by glycoprotein-mannosyl O6-kinase: POMK (137856289).
5) New starting compound: CTP + D-Ribitol 5-phosphate <=> CDP-ribitol. Reaction R02921.
6) CDP-ribitol + Phospho-core M3 <=> (GalNAc)1 (GlcNAc)1 (Man)1 (Rib-ol)1 (P)2 (Ser/Thr)1. Phospho-core M3 + CDP-ribitol <=> G13093 + CMP (R12294, EC 2.7.8.-). Catalysed by fukutin: FKTN (137847713).
7) (GalNAc)1 (GlcNAc)1 (Man)1 (Rib-ol)1 (P)2 (Ser/Thr)1 <=> (GalNAc)1 (GlcNAc)1 (Man)1 (Rib-ol)2 (P)3 (Ser/Thr)1. G13093 + CDP-ribitol <=> G13094 + CMP (R12295, EC 2.7.8.-). Catalysed by fukutin-related protein: FKRP (137848974).
8) (GalNAc)1 (GlcNAc)1 (Man)1 (Rib-ol)2 (P)3 (Ser/Thr)1 <=> (GalNAc)1 (GlcNAc)1 (Man)1 (Rib-ol)2 (Xyl)1 (P)3 (Ser/Thr)1. UDP-D-xylose + G13094 <=> UDP + G13095 (R12244, EC 2.4.2.61). Catalysed by alpha-dystroglycan beta1,4-xylosyltransferase: RXYLT1 (137849568).
9) (GalNAc)1 (GlcNAc)1 (Man)1 (Rib-ol)2 (Xyl)1 (P)3 (Ser/Thr)1 <=> (GalNAc)1 (GlcA)1 (GlcNAc)1 (Man)1 (Rib-ol)2 (Xyl)1 (P)3 (Ser/Thr)1. Reaction R12296.
10) (GalNAc)1 (GlcA)1 (GlcNAc)1 (Man)1 (Rib-ol)2 (Xyl)1 (P)3 (Ser/Thr)1 <=> (GalNAc)1 (GlcA)1 (GlcNAc)1 (Man)1 (Rib-ol)2 (Xyl)2 (P)3 (Ser/Thr)1. G13096 + UDP-D-xylose <=> G13097 + UDP (R12297, EC 2.4.2.-). Catalysed by glycosyltransferase-like protein LARGE: LARGE1 (137846798), LARGE2 (137857402).
11) (GalNAc)1 (GlcA)1 (GlcNAc)1 (Man)1 (Rib-ol)2 (Xyl)2 (P)3 (Ser/Thr)1 <=> (GalNAc)1 (GlcA)2 (GlcNAc)1 (Man)1 (Rib-ol)2 (Xyl)2 (P)3 (Ser/Thr)1. G13097 + UDP-D-glucuronate <=> G13098 + UDP (R12298, EC 2.4.1.-). Catalysed by glycosyltransferase-like protein LARGE: LARGE1, LARGE2.

GPI-anchor biosynthesis, core oligosaccharide (module M00065, partly present)
1) 1-Phosphatidyl-D-myo-inositol <=> (GlcNAc)1 (Ino-P)1. UDP-N-acetyl-D-glucosamine + 1-Phosphatidyl-D-myo-inositol <=> UDP + G00143 (R05916, EC 2.4.1.198). Catalysed by phosphatidylinositol N-acetylglucosaminyltransferase subunit A: PIGA (137857266); phosphatidylinositol N-acetylglucosaminyltransferase subunit H: PIGH (137857545); phosphatidylinositol N-acetylglucosaminyltransferase subunit C: PIGC (137860455); phosphatidylinositol N-acetylglucosaminyltransferase subunit Q: PIGQ (137864580); phosphatidylinositol N-acetylglucosaminyltransferase subunit P: PIGP (137859349); dolichol phosphate-mannose biosynthesis regulatory protein: DPM2 (137842682); phosphatidylinositol N-acetylglucosaminyltransferase subunit Y: PIGY (137856380).
2) (GlcNAc)1 (Ino-P)1 <=> (GlcN)1 (Ino-P)1. G00143 + H2O <=> G00144 + Acetate (R05917, EC 3.5.1.89). Catalysed by N-acetylglucosaminylphosphatidylinositol deacetylase: PIGL (137842343).
3) (GlcN)1 (Ino-P)1 <=> (GlcN)1 (Ino(acyl)-P)1. Reaction R05918.
4) (GlcN)1 (Ino(acyl)-P)1 <=> (GlcN)1 (Ino(acyl)-P)1 (Man)1. Dolichyl phosphate D-mannose + G00145 <=> Dolichyl phosphate + G00146 (R05919, EC 2.4.1.-). Catalysed by GPI mannosyltransferase 1 subunit M: PIGM (137853672); GPI mannosyltransferase 1 subunit X: PIGX (137861440).
5) (GlcN)1 (Ino(acyl)-P)1 (Man)1 <=> (GlcN)1 (Ino(acyl)-P)1 (Man)2. G00146 + Dolichyl phosphate D-mannose <=> G13128 + Dolichyl phosphate (R12350, EC 2.4.1.-). Catalysed by GPI mannosyltransferase 2: PIGV (137842948).
6) (GlcN)1 (Ino(acyl)-P)1 (Man)2 <=> (GlcN)1 (Ino(acyl)-P)1 (Man)2 (EtN)1 (P)1. G13128 + Phosphatidylethanolamine <=> G00148 + 1,2-Diacyl-sn-glycerol (R12351, EC 2.7.-.-). Catalysed by GPI ethanolamine phosphate transferase 1: PIGN (137850639).
7) (GlcN)1 (Ino(acyl)-P)1 (Man)2 (EtN)1 (P)1 <=> (GlcN)1 (Ino(acyl)-P)1 (Man)3 (EtN)1 (P)1. Dolichyl phosphate D-mannose + G00148 <=> Dolichyl phosphate + G00149 (R05922, EC 2.4.1.-). Catalysed by GPI mannosyltransferase 3: PIGB (137863178).
8) (GlcN)1 (Ino(acyl)-P)1 (Man)3 (EtN)1 (P)1 <=> (GlcN)1 (Ino(acyl)-P)1 (Man)3 (EtN)2 (P)2. Phosphatidylethanolamine + G00149 <=> 1,2-Diacyl-sn-glycerol + G13044 (R08107, EC 2.7.-.-). Catalysed by GPI ethanolamine phosphate transferase 2/3 subunit F: PIGF (137853846).
9) (GlcN)1 (Ino(acyl)-P)1 (Man)3 (EtN)2 (P)2 <=> (GlcN)1 (Ino(acyl)-P)1 (Man)3 (EtN)3 (P)3. Phosphatidylethanolamine + G13044 <=> 1,2-Diacyl-sn-glycerol + G13152 (R12702, EC 2.7.-.-). Catalysed by GPI ethanolamine phosphate transferase 2/3 subunit F: PIGF; ethanolamine phosphate transferase 2 subunit G: PIGG (137847710).

Adenine ribonucleotide degradation, AMP => Urate (module M00958, partly present)
1) AMP <=> IMP. AMP + H2O <=> IMP + Ammonia (R00181, EC 3.5.4.6). Catalysed by AMP deaminase: AMPD1 (137843976), AMPD2 (137844139), AMPD3 (137857996).
2) IMP <=> Inosine. IMP + H2O <=> Inosine + Orthophosphate (R01126, EC 3.1.3.5). Catalysed by 5'-nucleotidase: NT5C1A (137843016), 137845166, NT5C1B (137854791), 137857212, NT5C2 (137859362), NT5M (137864739); 5'-nucleotidase: NT5E (137854523).
3) From the substrate of step 1: AMP <=> Adenosine. AMP + H2O <=> Adenosine + Orthophosphate (R00183, EC 3.1.3.5). Catalysed by 5'-nucleotidase: NT5C1A, 137845166, NT5C1B, 137857212, NT5C2, NT5M; 5'-nucleotidase: NT5E.
4) Adenosine <=> Inosine. Adenosine + H2O <=> Inosine + Ammonia (R01560, EC 3.5.4.4). Catalysed by adenosine deaminase: ADA (137865596).
5) Inosine <=> Hypoxanthine. Reaction R01863.
